One subsystem of Model Exported from COBRA Toolbox (hongzhonglu/yeast_GEM_multi_omics_analysis), a genome-scale metabolic model of Saccharomyces cerevisiae S288C: 18 reactions and 18 genes.

reaction | equation | compartment | EC | gene rule | PMID
5'-nucleotidase (CMP) | CMP + H2O → cytidine + phosphate | cytoplasm | - | PHM8 or SDT1 | -
5'-nucleotidase (UMP) | H2O + UMP → phosphate + uridine | cytoplasm | - | PHM8 or SDT1 | -
NAD diphosphatase | H2O + NAD → AMP + 2 H+ + NMN | cytoplasm | - | NPY1 | -
NAD kinase | ATP + NAD → ADP + H+ + NADP(+) | cytoplasm | - | YEF1 or UTR1 | -
NAD kinase | ATP + NAD → ADP + H+ + NADP(+) | cytoplasm | - | YEF1 or UTR1 or POS5 | -
NAD nucleosidase nuclear | H2O + NAD → ADP-ribose + H+ + nicotinamide | cytoplasm | - | SIR2 or HST4 or HST1 or HST3 or HST2 | -
NADH kinase | ATP + NADH → ADP + H+ + NADPH | cytoplasm | - | YEF1 or UTR1 | -
NADH kinase mitochondrial | ATP + NADH → ADP + H+ + NADPH | cytoplasm | - | YEF1 or UTR1 or POS5 | -
NAPRtase | ATP + H+ + nicotinate + PRPP → ADP + diphosphate + nicotinic acid D-ribonucleotide + phosphate | cytoplasm | - | NPT1 | -
nicotinamide-nucleotide adenylyltransferase | ATP + H+ + NMN → diphosphate + NAD | cytoplasm | - | NMA2 or NMA1 | -
nicotinate-nucleotide diphosphorylase (carboxylating) | 2 H+ + PRPP + quinolinate → CO2 + diphosphate + nicotinic acid D-ribonucleotide | cytoplasm | - | BNA6 | -
nicotinate-nucleotide adenylyltransferase | ATP + H+ + nicotinic acid D-ribonucleotide → deamido-NAD(+) + diphosphate | cytoplasm | - | NMA2 or NMA1 | -
NAD synthase | ATP + deamido-NAD(+) + H2O + L-glutamine → AMP + diphosphate + H+ + L-glutamate + NAD | cytoplasm | - | QNS1 | -
nicotinate-nucleotide diphosphorylase (carboxylating) | 2 H+ + PRPP + quinolinate → CO2 + diphosphate + nicotinic acid D-ribonucleotide | cytoplasm | - | BNA6 | -
purine-nucleoside phosphorylase | nicotinamide riboside + phosphate → alpha-D-ribose 1-phosphate(2-) + H+ + nicotinamide | cytoplasm | - | PNP1 | -
nicotinamidase | H2O + nicotinamide → ammonium + nicotinate | cytoplasm | - | PNC1 | -
NAPRtase | ATP + H+ + nicotinate + PRPP → ADP + diphosphate + nicotinic acid D-ribonucleotide + phosphate | cytoplasm | - | NPT1 | -
deamino-NAD diphosphatase | H2O + deamido-NAD(+) → AMP + 2 H+ + nicotinic acid D-ribonucleotide | cytoplasm | - | NPY1 | -

Genes: PHM8, SDT1, NPY1, YEF1, UTR1, POS5, SIR2, HST4, HST1, HST3, HST2, QNS1, NPT1, PNC1, NMA2, NMA1, BNA6, PNP1

Subsystem: Nicotinate and nicotinamide metabolism